525283.9 (emmamglass/PATHGENN): Glycolysis / Gluconeogenesis
Organism: Fusobacterium nucleatum subsp. nucleatum ATCC 23726
24 reactions and 28 genes.
The model file names no subsystems; reactions are grouped by the subsystem or pathway that their identifiers have in BiGG, VMH, KEGG or MetaCyc, so a group may be only a fragment of its pathway.
Gene identifiers with a prefix, such as fnu:FN1707, appear to be sequence matches in KEGG and can belong to other species.

reaction | equation | compartment | EC | gene rule | PMID
Aldose 1-epimerase | D-Glucose <=> beta-D-Glucose | cytosol | 5.1.3.3 | fnu:FN1707 | -
Glucokinase | ATP + beta-D-Glucose <=> ADP + H+ + beta-D-Glucose 6-phosphate | cytosol | 2.7.1.1, 2.7.1.2 | myl:C3E77_01360 or bpw:WESB_1395 or fnu:FN1164 or fmo:C4N19_01680 | -
Glucose-6-Phosphate Isomerase | D-glucose-6-phosphate <=> beta-D-Glucose 6-phosphate | cytosol | 5.1.3.15, 5.3.1.9 | fnu:FN2054 | -
Glucose-6-Phosphate Isomerase | beta-D-Glucose 6-phosphate <=> D-fructose-6-phosphate | cytosol | 5.3.1.9 | fnu:FN2054 | -
ATP:oxaloacetate carboxy-lyase (transphosphorylating) | ATP + Oxaloacetate <=> ADP + CO2 + Phosphoenolpyruvate | cytosol | 4.1.1.49 | fnu:FN1120 | -
ATP:pyruvate 2-O-phosphotransferase | ADP + Phosphoenolpyruvate + H+ <=> ATP + Pyruvate | cytosol | 2.7.1.40 | fnu:FN1765 | -
pyruvate synthase | CoA + Pyruvate + 2 Oxidizedferredoxin <=> CO2 + Acetyl-CoA + H+ + 2 Reducedferredoxin | cytosol | 1.2.7.-, 1.2.7.1 | fnu:FN1421 or fnu:FN1170 or fnc:HMPREF0946_01425 | -
(S)-Lactate:NAD+ oxidoreductase | L-Lactate + NAD <=> NADH + Pyruvate + H+ | cytosol | 1.1.1.27 | fus:HMPREF0409_00421 | -
pyruvate dehydrogenase E1 component alpha subunit | Pyruvate + TPP + H+ => CO2 + 2-Hydroxyethyl-ThPP | cytosol | 1.2.4.1, 2.2.1.6, 4.1.1.1 | gfe:Gferi_13455 | -
14-3-2-protein | 2-Phospho-D-glycerate <=> H2O + Phosphoenolpyruvate | cytosol | 4.2.1.11 | fnu:FN1764 | -
Phosphoglucomutase | Glucose-1-phosphate <=> D-glucose-6-phosphate | cytosol | 5.4.2.2, 5.4.2.5 | scou:SCORR_v1c07590 or fnu:FN0559 | -
ATP:alpha-D-glucose 6-phosphotransferase | ALPHA-D-GLUCOSE + ATP <=> ADP + H+ + 6-O-phosphonato-alpha-D-glucopyranose | cytosol | 2.7.1.1, 2.7.1.2 | myl:C3E77_01360 or bpw:WESB_1395 or fnu:FN1164 or fmo:C4N19_01680 | -
RXN-6182 | 6-O-phosphonato-alpha-D-glucopyranose <=> 6-O-phosphonato-beta-D-fructofuranose | cytosol | 5.3.1.9 | fnu:FN2054 | -
D-fructose 1,6-diphosphatase | H2O + 1,6-di-O-phosphonato-beta-D-fructofuranose <=> Phosphate + 6-O-phosphonato-beta-D-fructofuranose | cytosol | 3.1.3.11 | fnu:FN1159 or fnu:FN0798 | -
6-phosphofructokinase | ATP + 6-O-phosphonato-beta-D-fructofuranose <=> ADP + H+ + 1,6-di-O-phosphonato-beta-D-fructofuranose | cytosol | 2.7.1.11 | fnu:FN0410 | -
1,6-Diphosphofructose aldolase | 1,6-di-O-phosphonato-beta-D-fructofuranose <=> Glycerone-phosphate + Glyceraldehyde3-phosphate | cytosol | 4.1.2.13 | fnu:FN0322 | -
Triosephosphate Isomerase | Glyceraldehyde3-phosphate <=> Glycerone-phosphate | cytosol | 5.3.1.1 | fnu:FN1366 | -
3-phosphoglyceraldehyde dehydrogenase | NAD + Phosphate + Glyceraldehyde3-phosphate <=> NADH + H+ + 1,3-Bisphospho-D-glycerate | cytosol | 1.2.1.12, 1.2.1.59 | fnu:FN0652 | -
3-PGK | ATP + 3-Phosphoglycerate <=> 1,3-Bisphospho-D-glycerate + ADP | cytosol | 2.7.2.3 | fnu:FN0654 | -
Protein-N(pai)-phosphohistidine:sugar N(pai)-phosphotransferase | Protein N-pros-phosphohistidine + ALPHA-D-GLUCOSE <=> Protein histidine + 6-O-phosphonato-alpha-D-glucopyranose | cytosol | 2.7.1.69 | fnu:FN0915 | -
Protein-N(pai)-phosphohistidine:sugar N(pai)-phosphotransferase | Salicin + Protein N-pros-phosphohistidine <=> Salicin-6P + Protein histidine | cytosol | 2.7.1.69 | fnu:FN0915 or vow:A9237_02875 | -
Protein-N(pai)-phosphohistidine:sugar N(pai)-phosphotransferase | Ursin + Protein N-pros-phosphohistidine <=> Arbutin-6P + Protein histidine | cytosol | 2.7.1.69 | fnu:FN0915 or vow:A9237_02875 | -
2-Phospho-D-glycerate 2,3-phosphomutase | 3-Phosphoglycerate <=> 2-Phospho-D-glycerate | cytosol | 5.4.2.1, 5.4.2.11, 5.4.2.12 | fnu:FN0729 or fnu:FN0730 | -
Aldehyde Dehydrogenase, Putative (Aldh) | H2O + NAD + Acetaldehyde <=> NADH + Acetate + 2 H+ | cytosol | 1.2.1.3, 1.2.1.5 | fhw:RN87_05310 | -

Genes: fnu:FN1707, fnu:FN0322, fnu:FN2054, fnu:FN1120, scou:SCORR_v1c07590, fnu:FN0559, myl:C3E77_01360, bpw:WESB_1395, fnu:FN1164, fmo:C4N19_01680, fnu:FN0729, fnu:FN0730, fnu:FN1159, fnu:FN0798, fnu:FN1421, fnu:FN1170, fnc:HMPREF0946_01425, fnu:FN0915, vow:A9237_02875, fnu:FN0654, fus:HMPREF0409_00421, fhw:RN87_05310, fnu:FN0410, gfe:Gferi_13455, fnu:FN1366, fnu:FN0652, fnu:FN1765, fnu:FN1764